One subsystem of Lactobacillus salivarius strain KLW010 (Tjmoutinho/Lactobacillus), a genome-scale metabolic model of Ligilactobacillus salivarius: 7 reactions and 4 genes.
The model file names no subsystems; reactions are grouped by the subsystem or pathway that their identifiers have in BiGG, VMH, KEGG or MetaCyc, so a group may be only a fragment of its pathway.

- ATP + L-Lysine + UDP-N-acetylmuramoyl-L-alanyl-D-glutamate ⇌ ADP + Phosphate + H+ + UDP-N-acetylmuramoyl-L-alanyl-D-glutamyl-L-lysine in the cytosol. UDP-N-acetylmuramoyl-L-alanyl-D-glutamate:L-lysine gamma-ligase (ADP-forming) (EC 6.3.2.7), encoded by 1624__SBML_DOTdSBML_DOT__peg_._1145.
- H2O + Bactoprenyl diphosphate → Phosphate + 2 H+ + Undecaprenylphosphate in the cytosol. Undecaprenyl-diphosphate phosphohydrolase (EC 3.6.1.27), no gene assigned.
- Undecaprenylphosphate + UDPMurAc(oyl-L-Ala-D-gamma-Glu-L-Lys-D-Ala-D-Ala) ⇌ UMP + MurAc(oyl-L-Ala-D-gamma-Glu-L-Lys-D-Ala-D-Ala)-diphospho- undecaprenol in the cytosol. UDPMurAc(oyl-L-Ala-D-gamma-Glu-L-Lys-D-Ala-D-Ala):undecaprenyl-phosphate phospho-N-acetylmuramoyl-pentapeptide-transferase (EC 2.7.8.13), encoded by 1624__SBML_DOTdSBML_DOT__peg_._198.
- Undecaprenylphosphate + UDP-N-acetylmuramoyl-L-alanyl-D-glutamyl-6-carboxy-L-lysyl-D-alanyl- D-alanine ⇌ UMP + Undecaprenyl-diphospho-N-acetylmuramoyl-L-alanyl-D-glutamyl-meso-2-6-diaminopimeloyl-D-alanyl-D-alanine in the cytosol. UDP-N-acetylmuramoyl-L-alanyl-gamma-D-glutamyl-meso-2,6-diaminopimeloyl-D-alanyl-D-alanine:undecaprenyl-phosphate phospho-N-acetylmuramoyl-pentapeptide-transferase (EC 2.7.8.13), encoded by 1624__SBML_DOTdSBML_DOT__peg_._198.
- UDP-N-acetylglucosamine + Undecaprenyl-diphospho-N-acetylmuramoyl-L-alanyl-D-glutamyl-meso-2-6-diaminopimeloyl-D-alanyl-D-alanine ⇌ UDP + Undecaprenyl-diphospho-N-acetylmuramoyl--N-acetylglucosamine-L-ala-D-glu-meso-2-6-diaminopimeloyl-D-ala-D-ala in the cytosol. UDP-N-acetyl-D-glucosamine:undecaprenyl-diphospho-N-acetylmuramoyl-L-alanyl-gamma-D-glutamyl-meso-2,6-diaminopimeloyl-D-alanyl-D-alanine 4-beta-N-acetylglucosaminlytransferase (EC 2.4.1.227), encoded by 1624__SBML_DOTdSBML_DOT__peg_._196.
- UDP-N-acetylglucosamine + MurAc(oyl-L-Ala-D-gamma-Glu-L-Lys-D-Ala-D-Ala)-diphospho- undecaprenol ⇌ UDP + Undecaprenyl-diphospho-N-acetylmuramoyl-(N-acetylglucosamine)-L-alanyl-gamma-D-glutamyl-L-lysyl-D-alanyl-D-alanine in the cytosol. UDP-N-acetyl-D-glucosamine:N-acetyl-alpha-D-muramyl(oyl-L-Ala-gamma-D-Glu-L-Lys-D-Ala-D-Ala)-diphosphoundecaprenol 4-beta-N-acetylglucosaminlytransferase (EC 2.4.1.227), encoded by 1624__SBML_DOTdSBML_DOT__peg_._196.
- ATP + NH3 + Undecaprenyl-diphospho-N-acetylmuramoyl-(N-acetylglucosamine)-L-alanyl-gamma-D-glutamyl-L-lysyl-D-alanyl-D-alanine → ADP + Phosphate + H+ + Undecaprenyl-diphospho-N-acetylmuramoyl-(N-acetylglucosamine)-L-alanyl-D-isoglutaminyl-L-lysyl-D-alanyl-D-alanine in the cytosol. Undecaprenyl-diphospho-N-acetylmuramoyl-(N-acetylglucosamine)-L-alanyl-gamma-D-glutamyl-L-lysyl-D-alanyl-D-alanine:ammonia ligase (ADP-forming) (EC 6.3.5.-), encoded by 1624__SBML_DOTdSBML_DOT__peg_._1136.

Subsystem: Peptidoglycan biosynthesis